A KEGG organism pathway
Organism: Thalassolituus oleivorans R6-15 (Prokaryotes > Bacteria > other Gammaproteobacteria > Thalassolituus)
Genes are placed on KEGG's reference pathway by orthology. The organism may not use every step.

[Reaction sequence 1]
1) Pyruvate => (S)-2-Acetolactate. (S)-2-Acetolactate + CO2 <=> 2 Pyruvate (R00226, EC 2.2.1.6). Catalysed by acetolactate synthase I/II/III large subunit: R615_03390; acetolactate synthase I/III small subunit: R615_03395.
2) (S)-2-Acetolactate <=> 3-Hydroxy-3-methyl-2-oxobutanoic acid (R05071, EC 1.1.1.86). Catalysed by ketol-acid reductoisomerase: R615_15355.
3) 3-Hydroxy-3-methyl-2-oxobutanoic acid <=> (R)-2,3-Dihydroxy-3-methylbutanoate. (R)-2,3-Dihydroxy-3-methylbutanoate + NADP+ <=> 3-Hydroxy-3-methyl-2-oxobutanoic acid + NADPH + H+ (R04440, EC 1.1.1.86). Catalysed by ketol-acid reductoisomerase: R615_15355.
Alternative to steps 2-3: (S)-2-Acetolactate => (R)-2,3-Dihydroxy-3-methylbutanoate. (R)-2,3-Dihydroxy-3-methylbutanoate + NADP+ <=> (S)-2-Acetolactate + NADPH + H+ (R04439, EC 1.1.1.86). Catalysed by ketol-acid reductoisomerase: R615_15355.
4) (R)-2,3-Dihydroxy-3-methylbutanoate => 3-Methyl-2-oxobutanoic acid. (R)-2,3-Dihydroxy-3-methylbutanoate <=> 3-Methyl-2-oxobutanoic acid + H2O (R04441, EC 4.2.1.9). Catalysed by dihydroxy-acid dehydratase: R615_01650.
5) 3-Methyl-2-oxobutanoic acid => L-Valine. L-Valine + 2-Oxoglutarate <=> 3-Methyl-2-oxobutanoic acid + L-Glutamate (R01214, EC 2.6.1.42). Catalysed by branched-chain amino acid aminotransferase: R615_01380.
6) New starting compound: 2-Oxobutanoate => (S)-2-Aceto-2-hydroxybutanoate. Pyruvate + 2-Oxobutanoate <=> (S)-2-Aceto-2-hydroxybutanoate + CO2 (R08648, EC 2.2.1.6). Catalysed by acetolactate synthase I/II/III large subunit: R615_03390; acetolactate synthase I/III small subunit: R615_03395.
7) (S)-2-Aceto-2-hydroxybutanoate <=> (R)-3-Hydroxy-3-methyl-2-oxopentanoate (R05069, EC 1.1.1.86). Catalysed by ketol-acid reductoisomerase: R615_15355.
8) (R)-3-Hydroxy-3-methyl-2-oxopentanoate <=> (R)-2,3-Dihydroxy-3-methylpentanoate. (R)-2,3-Dihydroxy-3-methylpentanoate + NADP+ <=> (R)-3-Hydroxy-3-methyl-2-oxopentanoate + NADPH + H+ (R05068, EC 1.1.1.86). Catalysed by ketol-acid reductoisomerase: R615_15355.
9) (R)-2,3-Dihydroxy-3-methylpentanoate => (S)-3-Methyl-2-oxopentanoic acid. (R)-2,3-Dihydroxy-3-methylpentanoate <=> (S)-3-Methyl-2-oxopentanoic acid + H2O (R05070, EC 4.2.1.9). Catalysed by dihydroxy-acid dehydratase: R615_01650.
10) (S)-3-Methyl-2-oxopentanoic acid => L-Isoleucine. L-Isoleucine + 2-Oxoglutarate <=> (S)-3-Methyl-2-oxopentanoic acid + L-Glutamate (R02199, EC 2.6.1.42). Catalysed by branched-chain amino acid aminotransferase: R615_01380.

[Reaction sequence 2]
1) 3-Methyl-2-oxobutanoic acid + Acetyl-CoA => alpha-Isopropylmalate. alpha-Isopropylmalate + CoA <=> Acetyl-CoA + 3-Methyl-2-oxobutanoic acid + H2O (R01213, EC 2.3.3.13). Catalysed by 2-isopropylmalate synthase: R615_04365, R615_01525.
2) alpha-Isopropylmalate <=> (2R,3S)-3-Isopropylmalate. alpha-Isopropylmalate <=> 2-Isopropylmaleate + H2O (R03968, EC 4.2.1.33). Catalysed by 3-isopropylmalate/(R)-2-methylmalate dehydratase large subunit: R615_09880; 3-isopropylmalate/(R)-2-methylmalate dehydratase small subunit: R615_09875. Then: (2R,3S)-3-Isopropylmalate <=> 2-Isopropylmaleate + H2O (R04001, EC 4.2.1.33). Catalysed by 3-isopropylmalate/(R)-2-methylmalate dehydratase large subunit: R615_09880; 3-isopropylmalate/(R)-2-methylmalate dehydratase small subunit: R615_09875.
3) (2R,3S)-3-Isopropylmalate => 4-Methyl-2-oxopentanoate. (2R,3S)-3-Isopropylmalate + NAD+ <=> (2S)-2-Isopropyl-3-oxosuccinate + NADH + H+ (R04426, EC 1.1.1.85). Catalysed by 3-isopropylmalate dehydrogenase: R615_09870. Then: 4-Methyl-2-oxopentanoate + CO2 <=> (2S)-2-Isopropyl-3-oxosuccinate (R01652). Non-enzymatic.

[Reaction sequence 3 (genes listed for only part of it)]
1) Pyruvate => (R)-2-Methylmalate. Reaction R07399. No gene is listed for this step.
2) (R)-2-Methylmalate => 2-Methylmaleate. (R)-2-Methylmalate <=> 2-Methylmaleate + H2O (R03896, EC 4.2.1.35). Catalysed by 3-isopropylmalate/(R)-2-methylmalate dehydratase large subunit: R615_09880; 3-isopropylmalate/(R)-2-methylmalate dehydratase small subunit: R615_09875.
3) 2-Methylmaleate => D-erythro-3-Methylmalate. 2-Methylmaleate + H2O <=> D-erythro-3-Methylmalate (R03898, EC 4.2.1.35). Catalysed by 3-isopropylmalate/(R)-2-methylmalate dehydratase large subunit: R615_09880; 3-isopropylmalate/(R)-2-methylmalate dehydratase small subunit: R615_09875.
4) D-erythro-3-Methylmalate => 2-Oxobutanoate. 2-Oxobutanoate + CO2 + NADH + H+ <=> D-erythro-3-Methylmalate + NAD+ (R00994, EC 1.1.1.85). Catalysed by 3-isopropylmalate dehydrogenase: R615_09870.

[Further reactions]
L-Threonine => 2-Oxobutanoate. L-Threonine <=> 2-Oxobutanoate + Ammonia (R00996, EC 4.3.1.19). Catalysed by threonine dehydratase: R615_16635.
3-Methyl-2-oxobutanoic acid <=> L-Valine. L-Valine + Pyruvate <=> 3-Methyl-2-oxobutanoic acid + L-Alanine (R01215, EC 2.6.1.66). Catalysed by alanine-synthesizing transaminase: R615_07990.
L-Leucine <=> 4-Methyl-2-oxopentanoate. L-Leucine + 2-Oxoglutarate <=> 4-Methyl-2-oxopentanoate + L-Glutamate (R01090, EC 2.6.1.42). Catalysed by branched-chain amino acid aminotransferase: R615_01380.

The pathway described above: Valine, leucine and isoleucine biosynthesis - Thalassolituus oleivorans R6-15
KEGG pathway tor00290
Class: Metabolism > Amino acid metabolism

[Modules complete in this genome]
Valine/isoleucine biosynthesis, pyruvate => valine / 2-oxobutanoate => isoleucine (M00019)
Isoleucine biosynthesis, threonine => 2-oxobutanoate => isoleucine (M00570)
Leucine biosynthesis, 2-oxoisovalerate => 2-oxoisocaproate (M00432)
